A KEGG organism pathway
Organism: Acinetobacter colistiniresistens (Prokaryotes > Bacteria > other Gammaproteobacteria > Acinetobacter) (part 6 of 7)
Derived from the reference map by orthology, which does not show that the pathway is active here.

## Further reactions
- L-Cysteate <=> 3-Sulfopyruvate. L-Cysteate + 2-Oxoglutarate <=> 3-Sulfopyruvate + L-Glutamate (R02433, EC 2.6.1.1). Catalysed by aspartate aminotransferase: NQU59_09070.
- D-Alanine <=> D-Alanyl-D-alanine. ATP + 2 D-Alanine <=> ADP + Orthophosphate + D-Alanyl-D-alanine (R01150, EC 6.3.2.4). Catalysed by D-alanine-D-alanine ligase: NQU59_04170.
- Pyruvate <=> Mercaptopyruvate. Mercaptopyruvate + Thioredoxin <=> Hydrogen sulfide + Pyruvate + Thioredoxin disulfide (R03105, EC 2.8.1.2). Catalysed by thiosulfate/3-mercaptopyruvate sulfurtransferase: NQU59_03855.
- 3-Sulfinylpyruvate <=> 3-Sulfino-L-alanine. 3-Sulfino-L-alanine + 2-Oxoglutarate <=> 3-Sulfinylpyruvate + L-Glutamate (R02619, EC 2.6.1.1). Catalysed by aspartate aminotransferase: NQU59_09070.
- 3-Sulfino-L-alanine <=> Sulfur dioxide. 3-Sulfino-L-alanine <=> L-Alanine + Sulfur dioxide (R00863, EC 4.1.1.12). Catalysed by aspartate 4-decarboxylase: NQU59_15115.
- L-Cysteine + [Enzyme]-cysteine <=> [Enzyme]-S-sulfanylcysteine. [Enzyme]-cysteine + L-Cysteine <=> [Enzyme]-S-sulfanylcysteine + L-Alanine (R07460, EC 2.8.1.7). Catalysed by cysteine desulfurase: NQU59_10680.
- Taurine <=> Sulfoacetaldehyde. Taurine + H2O + 2 Ferricytochrome c <=> Sulfoacetaldehyde + Ammonia + 2 Ferrocytochrome c + 2 H+ (R01685, EC 1.4.2.-). Catalysed by taurine dehydrogenase small subunit: NQU59_02790; taurine dehydrogenase large subunit: NQU59_02795.
- Pyruvate <=> (R)-Lactate. (R)-Lactate + Quinone <=> Pyruvate + Hydroquinone (R11591, EC 1.1.5.12). Catalysed by D-lactate dehydrogenase (quinone): dld.
- Mercaptopyruvate <=> L-Cysteine. L-Cysteine + 2-Oxoglutarate <=> Mercaptopyruvate + Glutamate (R00896, EC 2.6.1.1). Catalysed by aspartate aminotransferase: NQU59_09070.
- Oxaloacetate <=> L-Aspartate. L-Aspartate + H2O + Oxygen <=> Oxaloacetate + Ammonia + Hydrogen peroxide (R00357, EC 1.4.3.16). Catalysed by L-aspartate oxidase: nadB.
- 2-Oxoglutarate <=> Succinyl-CoA. 2-Oxoglutarate + CoA + NAD+ <=> Succinyl-CoA + CO2 + NADH + H+ (R08549, EC 1.2.1.105). Catalysed by 2-oxoglutarate dehydrogenase E1 component: NQU59_07700; dihydrolipoyl dehydrogenase: lpdA; 2-oxoglutarate dehydrogenase E2 component (dihydrolipoamide succinyltransferase): odhB.
- D-Glutamate <=> D-Glutamine. D-Glutamine + H2O <=> D-Glutamate + Ammonia (R01579, EC 3.5.1.2). Catalysed by glutaminase: NQU59_16340.
- 2-Methylpropanoyl-CoA <=> 2-Methylprop-2-enoyl-CoA. 2-Methylpropanoyl-CoA + Acceptor <=> 2-Methylprop-2-enoyl-CoA + Reduced acceptor (R02661, EC 1.3.8.1, 1.3.8.7). Catalysed by butyryl-CoA dehydrogenase: NQU59_02825; acyl-CoA dehydrogenase: NQU59_03365, NQU59_06150, NQU59_12340.
- 2-Methylprop-2-enoyl-CoA <=> (S)-3-Hydroxyisobutyryl-CoA. 2-Methylprop-2-enoyl-CoA + H2O <=> (S)-3-Hydroxyisobutyryl-CoA (R04224, EC 4.2.1.17). Catalysed by enoyl-CoA hydratase: NQU59_02820, NQU59_12385; 3-hydroxyacyl-CoA dehydrogenase / enoyl-CoA hydratase / 3-hydroxybutyryl-CoA epimerase: NQU59_06745; 3-hydroxyacyl-CoA dehydrogenase / enoyl-CoA hydratase / 3-hydroxybutyryl-CoA epimerase / enoyl-CoA isomerase: fadB.
- (S)-3-Hydroxyisobutyrate <=> (S)-Methylmalonate semialdehyde. (S)-3-Hydroxyisobutyrate + NAD+ <=> (S)-Methylmalonate semialdehyde + NADH + H+ (R05066, EC 1.1.1.31). Catalysed by 3-hydroxyisobutyrate dehydrogenase: mmsB (NQU59_02835), NQU59_12670.
- (S)-Methylmalonate semialdehyde <=> Propanoyl-CoA. (S)-Methylmalonate semialdehyde + CoA + NAD+ <=> Propanoyl-CoA + CO2 + NADH + H+ (R00935, EC 1.2.1.27). Catalysed by malonate-semialdehyde dehydrogenase (acetylating) / methylmalonate-semialdehyde dehydrogenase: NQU59_02840.
- (S)-Methylmalonate semialdehyde <=> L-3-Aminoisobutanoate. L-3-Aminoisobutanoate + 2-Oxoglutarate <=> (S)-Methylmalonate semialdehyde + L-Glutamate (R04188, EC 2.6.1.22). Catalysed by 4-aminobutyrate aminotransferase / (S)-3-amino-2-methylpropionate transaminase / 5-aminovalerate transaminase: NQU59_10400.
- (9Z,12Z,15Z)-Octadecatrienoic acid <=> Phosphatidylcholine. Phosphatidylcholine + H2O <=> 1-Acyl-sn-glycero-3-phosphocholine + (9Z,12Z,15Z)-Octadecatrienoic acid (R07859, EC 3.1.1.4). Catalysed by phospholipase A1/A2: NQU59_13525.
- (9Z,12Z,15Z)-Octadecatrienoic acid <=> Phosphatidylcholine. Phosphatidylcholine + H2O <=> 2-Acyl-sn-glycero-3-phosphocholine + (9Z,12Z,15Z)-Octadecatrienoic acid (R07860, EC 3.1.1.32). Catalysed by phospholipase A1/A2: NQU59_13525.
- D-Phenylalanine <=> Phenylpyruvate. D-Phenylalanine + H2O + Quinone <=> Phenylpyruvate + Ammonia + Hydroquinone (R01374, EC 1.4.5.1). Catalysed by D-amino-acid dehydrogenase: NQU59_02865, NQU59_12225.
- Phenylpyruvate <=> 2-Hydroxyphenylacetate. Phenylpyruvate + Oxygen <=> 2-Hydroxyphenylacetate + CO2 (R01372, EC 1.13.11.27). Catalysed by 4-hydroxyphenylpyruvate dioxygenase: hppD.
- 2-Phenylacetamide <=> Phenylacetic acid. 2-Phenylacetamide + H2O <=> Phenylacetic acid + Ammonia (R02540, EC 3.5.1.4). Catalysed by amidase: NQU59_12055, NQU59_16855.
- Phenylacetic acid <=> Phenylacetaldehyde. Phenylacetaldehyde + NAD+ + H2O <=> Phenylacetic acid + NADH + H+ (R02536, EC 1.2.1.39). Catalysed by phenylacetaldehyde dehydrogenase: NQU59_16805.
- 2,5-Dihydroxybenzoate <=> Maleylpyruvate. 2,5-Dihydroxybenzoate + Oxygen <=> Maleylpyruvate (R02656, EC 1.13.11.4). Catalysed by gentisate 1,2-dioxygenase: NQU59_02700.
- Maleylpyruvate <=> 3-Fumarylpyruvate (R03868, EC 5.2.1.4). Catalysed by maleylpyruvate isomerase: maiA (NQU59_02695).
- 3-Fumarylpyruvate <=> Fumarate + Pyruvate. 3-Fumarylpyruvate + H2O <=> Fumarate + Pyruvate (R01085, EC 3.7.1.20). Catalysed by fumarylpyruvate hydrolase: NQU59_02690.
- 4-Hydroxyphenylacetaldehyde <=> 4-Hydroxyphenylacetate. 4-Hydroxyphenylacetaldehyde + NAD+ + H2O <=> 4-Hydroxyphenylacetate + NADH + H+ (R02695, EC 1.2.1.39). Catalysed by phenylacetaldehyde dehydrogenase: NQU59_16805.
- 4-Hydroxyphenylacetate <=> 3,4-Dihydroxyphenylacetate. 4-Hydroxyphenylacetate + Oxygen + NADH + H+ <=> 3,4-Dihydroxyphenylacetate + NAD+ + H2O (R02698, EC 1.14.14.9). Catalysed by 4-hydroxyphenylacetate 3-hydroxylase, reductase component: NQU59_16820.
- Itaconate <=> Itaconyl-CoA. ATP + Itaconate + CoA <=> ADP + Orthophosphate + Itaconyl-CoA (R02404, EC 6.2.1.5). Catalysed by succinyl-CoA synthetase alpha subunit: sucD; succinyl-CoA synthetase beta subunit: sucC.
- GTP <=> GMP. GTP + H2O <=> GMP + Diphosphate (R00426, EC 3.6.1.9). Catalysed by nucleoside triphosphate diphosphatase: mazG.
- GTP <=> Guanosine 3'-diphosphate 5'-triphosphate. ATP + GTP <=> AMP + Guanosine 3'-diphosphate 5'-triphosphate (R00429, EC 2.7.6.5). Catalysed by GTP pyrophosphokinase: NQU59_00285; GTP diphosphokinase / guanosine-3',5'-bis(diphosphate) 3'-diphosphatase: NQU59_05085.
- Guanosine 3'-diphosphate 5'-triphosphate <=> Guanosine 3',5'-bis(diphosphate). Guanosine 3'-diphosphate 5'-triphosphate + H2O <=> Guanosine 3',5'-bis(diphosphate) + Orthophosphate (R03409, EC 3.6.1.11, 3.6.1.40). Catalysed by exopolyphosphatase / guanosine-5'-triphosphate,3'-diphosphate pyrophosphatase: ppx (NQU59_00120).
- Guanosine 3',5'-bis(diphosphate) <=> GDP. Guanosine 3',5'-bis(diphosphate) + H2O <=> GDP + Diphosphate (R00336, EC 3.1.7.2). Catalysed by GTP diphosphokinase / guanosine-3',5'-bis(diphosphate) 3'-diphosphatase: NQU59_05085.
- GTP <=> 3',5'-Cyclic GMP. GTP <=> 3',5'-Cyclic GMP + Diphosphate (R00434, EC 4.6.1.1). Catalysed by adenylate cyclase: NQU59_10645.
- Guanine <=> GMP. GMP + Diphosphate <=> Guanine + 5-Phospho-alpha-D-ribose 1-diphosphate (R01229, EC 2.4.2.22, 2.4.2.8). Catalysed by hypoxanthine phosphoribosyltransferase: hpt (NQU59_03390); xanthine phosphoribosyltransferase: NQU59_00925.
- Xanthine <=> Xanthosine 5'-phosphate. Xanthosine 5'-phosphate + Diphosphate <=> Xanthine + 5-Phospho-alpha-D-ribose 1-diphosphate (R02142, EC 2.4.2.22, 2.4.2.8). Catalysed by hypoxanthine phosphoribosyltransferase: hpt; xanthine phosphoribosyltransferase: NQU59_00925.
- Xanthosine 5'-phosphate <=> Xanthosine. Xanthosine 5'-phosphate + H2O <=> Xanthosine + Orthophosphate (R02719, EC 3.1.3.5). Catalysed by 5'-nucleotidase: NQU59_06625; 5'/3'-nucleotidase: surE.
- Xanthosine <=> Xanthine. Xanthosine + Orthophosphate <=> Xanthine + alpha-D-Ribose 1-phosphate (R02297, EC 2.4.2.1). Catalysed by purine/pyrimidine-nucleoside phosphorylase: NQU59_01715.
- dGTP <=> dGMP. dGTP + H2O <=> dGMP + Diphosphate (R01855, EC 3.6.1.-). Catalysed by XTP/dITP diphosphohydrolase: rdgB (NQU59_05915).
- dGTP <=> Deoxyguanosine. dGTP + H2O <=> Deoxyguanosine + Triphosphate (R01856, EC 3.1.5.1). Catalysed by dGTPase: NQU59_15955.
- Deoxyguanosine <=> dGMP. dGMP + H2O <=> Deoxyguanosine + Orthophosphate (R01968, EC 3.1.3.5). Catalysed by 5'-nucleotidase: NQU59_06625; 5'/3'-nucleotidase: surE.
- Dihydrofolate <=> Folate. Dihydrofolate + NAD+ <=> Folate + NADH + H+ (R02235, EC 1.5.1.3). Catalysed by dihydrofolate reductase: NQU59_00940.
- Folate <=> Tetrahydrofolate. Tetrahydrofolate + 2 NAD+ <=> Folate + 2 NADH + 2 H+ (R00937, EC 1.5.1.3). Catalysed by dihydrofolate reductase: NQU59_00940.
- Tetrahydrofolate <=> 10-Formyltetrahydrofolate. 10-Formyltetrahydrofolate + H2O <=> Formate + Tetrahydrofolate (R00944, EC 3.5.1.10). Catalysed by formyltetrahydrofolate deformylase: purU (NQU59_00975).
- Folinic acid <=> 5,10-Methenyltetrahydrofolate. ATP + Folinic acid + H+ <=> ADP + Orthophosphate + 5,10-Methenyltetrahydrofolate (R02301, EC 6.3.3.2). Catalysed by 5-formyltetrahydrofolate cyclo-ligase: NQU59_08730.
- Tetrahydrofolate <=> 10-Formyltetrahydrofolate. L-Methionyl-tRNA + 10-Formyltetrahydrofolate <=> Tetrahydrofolate + N-Formylmethionyl-tRNA (R03940, EC 2.1.2.9). Catalysed by methionyl-tRNA formyltransferase: fmt (NQU59_03565).
- Tetrahydrofolate <=> 5,10-Methenyltetrahydrofolate. 5'-Phosphoribosylglycinamide + 5,10-Methenyltetrahydrofolate + H2O <=> 5'-Phosphoribosyl-N-formylglycinamide + Tetrahydrofolate (R04326, EC 2.1.2.2). Catalysed by phosphoribosylglycinamide formyltransferase 1: purN.
- Folate <=> Tetrahydrofolate. Tetrahydrofolate + 2 NADP+ <=> Folate + 2 NADPH + 2 H+ (R00940, EC 1.5.1.3). Catalysed by dihydrofolate reductase: NQU59_00940.
- Dihydrofolate <=> Folate. Dihydrofolate + NADP+ <=> Folate + NADPH + H+ (R02236, EC 1.5.1.3). Catalysed by dihydrofolate reductase: NQU59_00940.
- L-Methionine <=> Methanethiol. O-Acetyl-L-homoserine + Methanethiol <=> L-Methionine + Acetate (R00651, EC 2.5.1.49). Catalysed by O-acetylhomoserine (thiol)-lyase: NQU59_04765.
- Thiosulfate <=> Sulfite. Thiosulfate + Cyanide ion <=> Sulfite + Thiocyanate (R01931, EC 2.8.1.1). Catalysed by thiosulfate/3-mercaptopyruvate sulfurtransferase: NQU59_03855.
- P1,P4-Bis(5'-adenosyl)tetraphosphate <=> ADP. P1,P4-Bis(5'-adenosyl)tetraphosphate + H2O <=> 2 ADP (R00125, EC 3.6.1.41). Catalysed by bis(5'-nucleosyl)-tetraphosphatase (symmetrical): NQU59_06270.
- Adenosine <=> Adenine. Adenosine + Orthophosphate <=> Adenine + alpha-D-Ribose 1-phosphate (R01561, EC 2.4.2.1). Catalysed by purine-nucleoside/S-methyl-5'-thioadenosine phosphorylase / adenosine deaminase: pgeF; purine/pyrimidine-nucleoside phosphorylase: NQU59_01715.
- ATP <=> AMP. ATP + H2O <=> AMP + Diphosphate (R00087, EC 3.6.1.9). Catalysed by nucleoside triphosphate diphosphatase: mazG.
- ATP <=> 3',5'-Cyclic AMP. ATP <=> 3',5'-Cyclic AMP + Diphosphate (R00089, EC 4.6.1.1). Catalysed by adenylate cyclase: NQU59_10645.
- 3',5'-Cyclic AMP <=> AMP. 3',5'-Cyclic AMP + H2O <=> AMP (R00191, EC 3.1.4.53). Catalysed by 3',5'-cyclic-AMP phosphodiesterase: cpdA (NQU59_02035).
- dADP <=> dAMP. ATP + dAMP <=> ADP + dADP (R01547, EC 2.7.4.3). Catalysed by adenylate kinase: adk.
- dAMP <=> Deoxyadenosine. dAMP + H2O <=> Deoxyadenosine + Orthophosphate (R02088, EC 3.1.3.5). Catalysed by 5'-nucleotidase: NQU59_06625; 5'/3'-nucleotidase: surE.
- Dimethyl sulfone <=> Methanesulfonic acid. Dimethyl sulfone + 2 Reduced FMN + 2 Oxygen <=> Methanesulfonic acid + Formaldehyde + 2 FMN + 2 H2O (R10203, EC 1.14.14.35). Catalysed by dimethylsulfone monooxygenase: sfnG (NQU59_04315).
- Methanesulfonic acid <=> Sulfite. Methanesulfonic acid + Reduced FMN + Oxygen <=> FMN + Sulfite + H2O + Formaldehyde (R10206, EC 1.14.14.34, 1.14.14.5). Catalysed by FMN reductase: msuE (NQU59_04320), msuE (NQU59_17030); alkanesulfonate monooxygenase: ssuD (NQU59_03175), NQU59_17035, NQU59_17070, NQU59_17195.
- L-Methionine <=> L-Methionine S-oxide. L-Methionine + Thioredoxin disulfide + H2O <=> L-Methionine S-oxide + Thioredoxin (R02025, EC 1.8.4.14). Catalysed by L-methionine (R)-S-oxide reductase: NQU59_00790.
- Cob(I)yrinate a,c diamide <=> Adenosyl cobyrinate a,c diamide. Cob(I)yrinate a,c diamide + ATP <=> Adenosyl cobyrinate a,c diamide + Triphosphate (R05220, EC 2.5.1.17). Catalysed by cob(I)alamin adenosyltransferase: NQU59_06595.
- Hypoxanthine <=> Adenine. Adenine + H2O <=> Hypoxanthine + Ammonia (R01244, EC 3.5.4.2). Catalysed by adenine deaminase: NQU59_15570.
- IMP <=> Hypoxanthine. IMP + Diphosphate <=> Hypoxanthine + 5-Phospho-alpha-D-ribose 1-diphosphate (R01132, EC 2.4.2.8). Catalysed by hypoxanthine phosphoribosyltransferase: hpt.
- 3-Methyl-2-oxobutanoic acid <=> L-Valine. L-Valine + Pyruvate <=> 3-Methyl-2-oxobutanoic acid + L-Alanine (R01215, EC 2.6.1.66). Catalysed by alanine-synthesizing transaminase: NQU59_10970.
- D-Fructose 1-phosphate <=> Glycerone phosphate. D-Fructose 1-phosphate <=> Glycerone phosphate + D-Glyceraldehyde (R02568, EC 4.1.2.13). Catalysed by fructose-bisphosphate aldolase, class II: fba.
- CTP <=> CMP. CTP + H2O <=> CMP + Diphosphate (R00515, EC 3.6.1.9, 3.6.1.-). Catalysed by nucleoside triphosphate diphosphatase: mazG; nucleoside triphosphate pyrophosphatase: NQU59_07215.
- CMP <=> Cytidine. CMP + H2O <=> Cytidine + Orthophosphate (R00511, EC 3.1.3.5). Catalysed by 5'-nucleotidase: NQU59_06625; 5'/3'-nucleotidase: surE.
- Cytidine <=> Cytosine. Cytidine + Orthophosphate <=> Cytosine + alpha-D-Ribose 1-phosphate (R02296, EC 2.4.2.2). Catalysed by purine/pyrimidine-nucleoside phosphorylase: NQU59_01715.
- CDP <=> CMP. ATP + CMP <=> ADP + CDP (R00512, EC 2.7.4.25). Catalysed by CMP/dCMP kinase: cmk (NQU59_13765).
- dCTP <=> dUTP. dCTP + H2O <=> dUTP + Ammonia (R02325, EC 3.5.4.13). Catalysed by dCTP deaminase: dcd (NQU59_18065).
- dUDP <=> dUMP. ATP + dUMP <=> ADP + dUDP (R02098, EC 2.7.4.9). Catalysed by dTMP kinase: tmk.
- D-Serine <=> Pyruvate. D-Serine <=> Pyruvate + Ammonia (R00221, EC 4.3.1.18). Catalysed by D-serine dehydratase: NQU59_12125.
- L-Serine <=> 5,10-Methylenetetrahydromethanopterin. L-Serine + 5,6,7,8-Tetrahydromethanopterin <=> 5,10-Methylenetetrahydromethanopterin + Glycine + H2O (R09099, EC 2.1.2.1). Catalysed by glycine hydroxymethyltransferase: NQU59_14440.
- N-Acetyl-D-glucosamine <=> N-Acetyl-alpha-D-glucosamine 1-phosphate. N-Acetyl-D-glucosamine + ATP <=> N-Acetyl-alpha-D-glucosamine 1-phosphate + ADP (R08968, EC 2.7.1.162, 2.7.1.-). Catalysed by N-acetylmuramate 1-kinase: NQU59_13900.
- Chitobiose <=> N-Acetyl-D-glucosamine. Chitobiose + H2O <=> 2 N-Acetyl-D-glucosamine (R00022, EC 3.2.1.52). Catalysed by beta-N-acetylhexosaminidase: nagZ (NQU59_06040).
- Uroporphyrinogen I <=> Coproporphyrinogen I. Uroporphyrinogen I <=> Coproporphyrinogen I + 4 CO2 (R04972, EC 4.1.1.37). Catalysed by uroporphyrinogen decarboxylase: hemE.
- Heme <=> Heme O. Heme + H2O + trans,trans-Farnesyl diphosphate <=> Heme O + Diphosphate (R07411, EC 2.5.1.141). Catalysed by heme o synthase: cyoE (NQU59_15380).
- Hydroxyproline <=> L-1-Pyrroline-3-hydroxy-5-carboxylate. Hydroxyproline + NAD+ <=> L-1-Pyrroline-3-hydroxy-5-carboxylate + NADH + H+ (R03291, EC 1.5.1.2). Catalysed by pyrroline-5-carboxylate reductase: proC.
- Hydroxyproline <=> L-1-Pyrroline-3-hydroxy-5-carboxylate. Hydroxyproline + NADP+ <=> L-1-Pyrroline-3-hydroxy-5-carboxylate + NADPH + H+ (R03293, EC 1.5.1.2). Catalysed by pyrroline-5-carboxylate reductase: proC.
- alpha-D-Ribose 1-phosphate <=> D-Ribose 5-phosphate (R01057, EC 5.4.2.2). Catalysed by phosphomannomutase / phosphoglucomutase: NQU59_17440.
- UMP <=> UTP. UTP + H2O <=> UMP + Diphosphate (R00662, EC 3.6.1.9, 3.6.1.-). Catalysed by nucleoside triphosphate diphosphatase: mazG; nucleoside triphosphate pyrophosphatase: NQU59_07215.
- UMP <=> Uridine. UMP + H2O <=> Uridine + Orthophosphate (R00963, EC 3.1.3.5). Catalysed by 5'-nucleotidase: NQU59_06625; 5'/3'-nucleotidase: surE.
- UMP <=> Uracil. UMP + Diphosphate <=> Uracil + 5-Phospho-alpha-D-ribose 1-diphosphate (R00966, EC 2.4.2.9). Catalysed by uracil phosphoribosyltransferase: upp (NQU59_18225).
- Thiamin diphosphate <=> Thiamin monophosphate. Thiamin diphosphate + H2O <=> Thiamin monophosphate + Orthophosphate (R00615, EC 3.6.1.-). Catalysed by ribosome biogenesis GTPase / thiamine phosphate phosphatase: rsgA.
- Thiamin diphosphate <=> Thiamin triphosphate. Thiamin diphosphate + ADP <=> Thiamin triphosphate + AMP (R11319, EC 2.7.4.3). Catalysed by adenylate kinase: adk.
- 1-Phosphatidyl-D-myo-inositol <=> Inositol 1-phosphate. 1-Phosphatidyl-D-myo-inositol + H2O <=> Inositol 1-phosphate + 1,2-Diacyl-sn-glycerol (R03332, EC 3.1.4.3). Catalysed by phospholipase C: NQU59_03105, NQU59_11835.
- Inositol 1-phosphate <=> myo-Inositol. Inositol 1-phosphate + H2O <=> myo-Inositol + Orthophosphate (R01185, EC 3.1.3.25). Catalysed by myo-inositol-1(or 4)-monophosphatase: NQU59_05445.
- Menaquinone <=> Menaquinol. Menaquinone + H+ + NADH <=> Menaquinol + NAD+ (R02964, EC 1.6.5.2). Catalysed by NAD(P)H dehydrogenase (quinone): NQU59_12770, NQU59_15275; NAD(P)H dehydrogenase (quinone): wrbA (NQU59_05855), NQU59_07595, NQU59_17630.
- 4-Hydroxybenzoate <=> 4-Hydroxybenzaldehyde. 4-Hydroxybenzaldehyde + NAD+ + H2O <=> 4-Hydroxybenzoate + NADH + H+ (R01293, EC 1.2.1.28). Catalysed by benzaldehyde dehydrogenase (NAD): NQU59_12420.
- 4-Hydroxybenzoate <=> 3,4-Dihydroxybenzoate. 4-Hydroxybenzoate + Oxygen + NADPH + H+ <=> 3,4-Dihydroxybenzoate + NADP+ + H2O (R01298, EC 1.14.13.2). Catalysed by p-hydroxybenzoate 3-monooxygenase: pobA (NQU59_12430).
- 2-Polyprenyl-6-methoxyphenol <=> 2-Polyprenyl-6-methoxy-1,4-benzoquinone. 2-Polyprenyl-6-methoxyphenol + Oxygen <=> 2-Polyprenyl-6-methoxy-1,4-benzoquinone + H2O (R08773, EC 1.14.13.-). Catalysed by 2-octaprenyl-6-methoxyphenol hydroxylase: ubiH.
- 2-Polyprenyl-6-methoxy-1,4-benzoquinone <=> 2-Polyprenyl-3-methyl-6-methoxy-1,4-benzoquinone. 2-Polyprenyl-6-methoxy-1,4-benzoquinone + S-Adenosyl-L-methionine <=> 2-Polyprenyl-3-methyl-6-methoxy-1,4-benzoquinone + S-Adenosyl-L-homocysteine (R08774). Catalysed by demethylmenaquinone methyltransferase / 2-methoxy-6-polyprenyl-1,4-benzoquinol methylase: ubiE.
- 2-Polyprenyl-3-methyl-6-methoxy-1,4-benzoquinone <=> 2-Polyprenyl-3-methyl-5-hydroxy-6-methoxy-1,4-benzoquinone. 2-Polyprenyl-3-methyl-6-methoxy-1,4-benzoquinone + Reduced acceptor + Oxygen <=> 2-Polyprenyl-3-methyl-5-hydroxy-6-methoxy-1,4-benzoquinone + Acceptor + H2O (R08775, EC 1.14.13.-). Catalysed by 3-demethoxyubiquinol 3-hydroxylase: coq7.
- Links Ubiquinol and Ubiquinone. 2 Ubiquinol + Oxygen + 4 H+ <=> 2 Ubiquinone + 2 H2O + 4 H+ (R11325, EC 7.1.1.7). Catalysed by cytochrome bd ubiquinol oxidase subunit I: NQU59_12975, NQU59_13555, NQU59_14815; cytochrome bd ubiquinol oxidase subunit II: cydB (NQU59_12980), cydB (NQU59_13560), cydB (NQU59_14820).
- Links Ubiquinol and Ubiquinone. 2 Ubiquinol + Oxygen + 8 H+ <=> 2 Ubiquinone + 2 H2O + 8 H+ (R11335, EC 7.1.1.3). Catalysed by cytochrome o ubiquinol oxidase subunit II: cyoA (NQU59_15360); cytochrome o ubiquinol oxidase subunit I: cyoB (NQU59_15365).
- meso-2,6-Diaminoheptanedioate <=> UDP-N-acetylmuramoyl-L-alanyl-gamma-D-glutamyl-meso-2,6-diaminopimelate. ATP + UDP-N-acetylmuramoyl-L-alanyl-D-glutamate + meso-2,6-Diaminoheptanedioate <=> ADP + Orthophosphate + UDP-N-acetylmuramoyl-L-alanyl-gamma-D-glutamyl-meso-2,6-diaminopimelate (R02788, EC 6.3.2.13). Catalysed by UDP-N-acetylmuramoyl-L-alanyl-D-glutamate--2,6-diaminopimelate ligase: NQU59_04880.
- UDP-N-acetylmuramoyl-L-alanyl-gamma-D-glutamyl-meso-2,6-diaminopimelate <=> UDP-N-acetylmuramoyl-L-alanyl-D-glutamyl-6-carboxy-L-lysyl-D-alanyl-D-alanine. ATP + UDP-N-acetylmuramoyl-L-alanyl-gamma-D-glutamyl-meso-2,6-diaminopimelate + D-Alanyl-D-alanine <=> ADP + Orthophosphate + UDP-N-acetylmuramoyl-L-alanyl-D-glutamyl-6-carboxy-L-lysyl-D-alanyl-D-alanine (R04617, EC 6.3.2.10). Catalysed by UDP-N-acetylmuramoyl-tripeptide--D-alanyl-D-alanine ligase: murF (NQU59_04885).
- UDP-N-acetylmuramoyl-L-alanyl-D-glutamyl-6-carboxy-L-lysyl-D-alanyl-D-alanine <=> Undecaprenyl-diphospho-N-acetylmuramoyl-L-alanyl-D-glutamyl-meso-2,6-diaminopimeloyl-D-alanyl-D-alanine. UDP-N-acetylmuramoyl-L-alanyl-D-glutamyl-6-carboxy-L-lysyl-D-alanyl-D-alanine + di-trans,poly-cis-Undecaprenyl phosphate <=> UMP + Undecaprenyl-diphospho-N-acetylmuramoyl-L-alanyl-D-glutamyl-meso-2,6-diaminopimeloyl-D-alanyl-D-alanine (R05630, EC 2.7.8.13). Catalysed by phospho-N-acetylmuramoyl-pentapeptide-transferase: mraY (NQU59_04890).
- Undecaprenyl-diphospho-N-acetylmuramoyl-L-alanyl-D-glutamyl-meso-2,6-diaminopimeloyl-D-alanyl-D-alanine <=> Undecaprenyl-diphospho-N-acetylmuramoyl-(N-acetylglucosamine)-L-alanyl-D-glutamyl-meso-2,6-diaminopimeloyl-D-alanyl-D-alanine. Undecaprenyl-diphospho-N-acetylmuramoyl-L-alanyl-D-glutamyl-meso-2,6-diaminopimeloyl-D-alanyl-D-alanine + UDP-N-acetyl-alpha-D-glucosamine <=> Undecaprenyl-diphospho-N-acetylmuramoyl-(N-acetylglucosamine)-L-alanyl-D-glutamyl-meso-2,6-diaminopimeloyl-D-alanyl-D-alanine + UDP (R05032, EC 2.4.1.227). Catalysed by UDP-N-acetylglucosamine--N-acetylmuramyl-(pentapeptide) pyrophosphoryl-undecaprenol N-acetylglucosamine transferase: murG (NQU59_04160).
- UDP-glucose <=> D-Glucose 1-phosphate. UDP-glucose + H2O <=> UMP + D-Glucose 1-phosphate (R00287, EC 3.6.1.9). Catalysed by nucleoside triphosphate diphosphatase: mazG.
- O-Succinyl-L-homoserine <=> L-Homocysteine. O-Succinyl-L-homoserine + Hydrogen sulfide <=> L-Homocysteine + Succinate (R01288, EC 2.5.1.-). Catalysed by O-succinylhomoserine sulfhydrylase: NQU59_12680.
- (Indol-3-yl)acetamide <=> Indole-3-acetate. (Indol-3-yl)acetamide + H2O <=> Indole-3-acetate + Ammonia (R03096, EC 3.5.1.4). Catalysed by amidase: NQU59_12055, NQU59_16855.
- 3-Oxoadipyl-CoA <=> 3-Oxoadipate. Succinyl-CoA + 3-Oxoadipate <=> Succinate + 3-Oxoadipyl-CoA (R02990, EC 2.8.3.6). Catalysed by 3-oxoadipate CoA-transferase, alpha subunit: NQU59_15100, NQU59_16785; 3-oxoadipate CoA-transferase, beta subunit: NQU59_15095, NQU59_16790.
- 3,4-Dihydroxyphenylacetaldehyde <=> 3,4-Dihydroxyphenylacetate. 3,4-Dihydroxyphenylacetaldehyde + NAD+ + H2O <=> 3,4-Dihydroxyphenylacetate + NADH + H+ (R03300, EC 1.2.1.39). Catalysed by phenylacetaldehyde dehydrogenase: NQU59_16805.
- 3-Hydroxyanthranilate <=> Cinnavalininate. 2 3-Hydroxyanthranilate + 4 Oxygen <=> Cinnavalininate + 2 Superoxide + 2 Hydrogen peroxide + 2 H+ (R02670, EC 1.11.1.6). Catalysed by catalase: NQU59_01205, NQU59_03840.
- Nicotinate D-ribonucleotide <=> Nicotinate. Nicotinate D-ribonucleotide + Diphosphate + ADP + Orthophosphate <=> Nicotinate + 5-Phospho-alpha-D-ribose 1-diphosphate + ATP + H2O + H+ (R01724, EC 6.3.4.21). Catalysed by nicotinate phosphoribosyltransferase: pncB (NQU59_03850).
- Nicotinate <=> Nicotinamide. Nicotinamide + H2O <=> Nicotinate + Ammonia (R01268, EC 3.5.1.19). Catalysed by nicotinamidase/pyrazinamidase: pncA (NQU59_03765).
- Nicotinate D-ribonucleotide <=> Deamino-NAD+. Deamino-NAD+ + H2O <=> AMP + Nicotinate D-ribonucleotide (R03004, EC 3.6.1.22, 3.6.1.9). Catalysed by NAD+ diphosphatase: nudC (NQU59_08865); nucleoside triphosphate diphosphatase: mazG.
- Nicotinate D-ribonucleotide <=> Nicotinate D-ribonucleoside. Nicotinate D-ribonucleotide + H2O <=> Nicotinate D-ribonucleoside + Orthophosphate (R03346, EC 3.1.3.5). Catalysed by 5'-nucleotidase: NQU59_06625; 5'/3'-nucleotidase: surE.
- NAD+ <=> NADP+. ATP + NAD+ <=> ADP + NADP+ (R00104, EC 2.7.1.23). Catalysed by NAD+ kinase: NQU59_14090.
- NAD+ <=> NADP+. NADPH + NAD+ <=> NADP+ + NADH (R00112, EC 1.6.1.1). Catalysed by NAD(P) transhydrogenase: sthA (NQU59_14510).
- NAD+ <=> NADP+. NADPH + NAD+ + H+ <=> NADP+ + NADH + H+ (R13176, EC 7.1.1.1). Catalysed by proton-translocating NAD(P)+ transhydrogenase subunit alpha: NQU59_00350, NQU59_00355; proton-translocating NAD(P)+ transhydrogenase subunit beta: NQU59_00345.
- dGDP <=> dGMP. ATP + dGMP <=> ADP + dGDP (R02090, EC 2.7.4.8). Catalysed by guanylate kinase: gmk.
- dCDP <=> dCMP. ATP + dCMP <=> ADP + dCDP (R01665, EC 2.7.4.25). Catalysed by CMP/dCMP kinase: cmk.
- L-Alanine <=> L-Aspartate. L-Aspartate <=> L-Alanine + CO2 (R00397, EC 4.1.1.12). Catalysed by aspartate 4-decarboxylase: NQU59_15115.
- L-Alanine <=> D-Alanine (R00401, EC 5.1.1.1). Catalysed by alanine racemase: alr (NQU59_02860), alr (NQU59_15410).
- 4-Guanidinobutanamide <=> 4-Guanidinobutanoate. 4-Guanidinobutanamide + H2O <=> 4-Guanidinobutanoate + Ammonia (R03180, EC 3.5.1.4). Catalysed by amidase: NQU59_12055, NQU59_16855.
- 4-Guanidinobutanoate <=> 4-Aminobutanoate. 4-Guanidinobutanoate + H2O <=> 4-Aminobutanoate + Urea (R01990, EC 3.5.3.7). Catalysed by guanidinobutyrase: speB (NQU59_12610).
- Indole <=> L-Tryptophan. L-Serine + Indole <=> L-Tryptophan + H2O (R00674, EC 4.2.1.20). Catalysed by tryptophan synthase alpha chain: trpA; tryptophan synthase beta chain: trpB.
- 3-Dehydroshikimate <=> Shikimate. Shikimate + PQQ <=> 3-Dehydroshikimate + PQQH2 (R02415, EC 1.1.5.8). Catalysed by quinate dehydrogenase (quinone): NQU59_15040.
- Pyridoxal phosphate <=> Pyridoxamine phosphate. Pyridoxamine phosphate + H2O + Oxygen <=> Pyridoxal phosphate + Ammonia + Hydrogen peroxide (R00277, EC 1.4.3.5). Catalysed by pyridoxamine 5'-phosphate oxidase: pdxH.
- D-Glucono-1,5-lactone <=> D-Glucose. D-Glucose + Ubiquinone <=> D-Glucono-1,5-lactone + Ubiquinol (R06620, EC 1.1.5.2). Catalysed by quinoprotein glucose dehydrogenase: NQU59_06785.
- O-Phospho-L-serine <=> L-Cysteine. O-Phospho-L-serine + Hydrogen sulfide <=> L-Cysteine + Orthophosphate (R07274, EC 2.5.1.47). Catalysed by cysteine synthase: cysK.
- Thiamine <=> 5-(2-Hydroxyethyl)-4-methylthiazole + 4-Amino-5-hydroxymethyl-2-methylpyrimidine. Thiamine + H2O <=> 4-Amino-5-hydroxymethyl-2-methylpyrimidine + 5-(2-Hydroxyethyl)-4-methylthiazole + H+ (R02133, EC 3.5.99.2). Catalysed by thiaminase (transcriptional activator TenA): tenA (NQU59_04370).
- 4-Amino-5-aminomethyl-2-methylpyrimidine <=> 4-Amino-5-hydroxymethyl-2-methylpyrimidine. 4-Amino-5-aminomethyl-2-methylpyrimidine + H2O <=> 4-Amino-5-hydroxymethyl-2-methylpyrimidine + Ammonia (R09993, EC 3.5.99.2). Catalysed by thiaminase (transcriptional activator TenA): tenA.
- Thymine <=> Thymidine. Thymidine + Orthophosphate <=> Thymine + 2-Deoxy-D-ribose 1-phosphate (R01570, EC 2.4.2.2). Catalysed by purine/pyrimidine-nucleoside phosphorylase: NQU59_01715.
- dTTP <=> dTMP. dTTP + H2O <=> dTMP + Diphosphate (R11323, EC 3.6.1.9, 3.6.1.-). Catalysed by nucleoside triphosphate diphosphatase: mazG; nucleoside triphosphate pyrophosphatase: NQU59_07215.
- Thymidine <=> dTMP. dTMP + H2O <=> Thymidine + Orthophosphate (R01569, EC 3.1.3.5). Catalysed by 5'-nucleotidase: NQU59_06625; 5'/3'-nucleotidase: surE.
- 7,8-Diaminononanoate <=> 8-Amino-7-(carboxyamino)nonanoate. 7,8-Diaminononanoate + CO2 <=> 8-Amino-7-(carboxyamino)nonanoate (R12933, EC 6.3.3.3). Catalysed by dethiobiotin synthetase: bioD.
- 3-Hydroxypimeloyl-CoA <=> 3-Oxopimeloyl-CoA. 3-Hydroxypimeloyl-CoA + NAD+ <=> 3-Oxopimeloyl-CoA + NADH + H+ (R05305, EC 1.1.1.35). Catalysed by 3-hydroxyacyl-CoA dehydrogenase / enoyl-CoA hydratase / 3-hydroxybutyryl-CoA epimerase: NQU59_06745; 3-hydroxyacyl-CoA dehydrogenase / enoyl-CoA hydratase / 3-hydroxybutyryl-CoA epimerase / enoyl-CoA isomerase: fadB.
- 3-Oxopimeloyl-CoA <=> Glutaryl-CoA. 3-Oxopimeloyl-CoA + CoA <=> Glutaryl-CoA + Acetyl-CoA (R05586, EC 2.3.1.16). Catalysed by acetyl-CoA acyltransferase: fadA.
- Biotin <=> Biotinyl-5'-AMP. ATP + Biotin <=> Diphosphate + Biotinyl-5'-AMP (R01074, EC 6.3.4.15). Catalysed by BirA family transcriptional regulator, biotin operon repressor / biotin---[acetyl-CoA-carboxylase] ligase: NQU59_17975.
- Biotinyl-5'-AMP <=> Holo-[carboxylase]. Biotinyl-5'-AMP + Apo-[carboxylase] <=> AMP + Holo-[carboxylase] (R05145, EC 6.3.4.15). Catalysed by BirA family transcriptional regulator, biotin operon repressor / biotin---[acetyl-CoA-carboxylase] ligase: NQU59_17975.
- (S)-Allantoin <=> (R)(-)-Allantoin (R03925, EC 5.1.99.3). Catalysed by allantoin racemase: NQU59_06345.
- (S)-Ureidoglycolate <=> Urea. (S)-Ureidoglycolate <=> Glyoxylate + Urea (R00776, EC 4.3.2.3). Catalysed by ureidoglycolate lyase: NQU59_14990.
- Urea <=> Urea-1-carboxylate. ATP + Urea + HCO3- <=> ADP + Orthophosphate + Urea-1-carboxylate (R00774, EC 6.3.4.6). Catalysed by urea/guanidine carboxylase: uca (NQU59_13235), uca (NQU59_14420).
- Urea-1-carboxylate <=> CO2. Urea-1-carboxylate + H2O <=> 2 CO2 + 2 Ammonia (R00005, EC 3.5.1.54). Catalysed by allophanate hydrolase: atzF (NQU59_13240).
- HCO3- <=> CO2. HCO3- + H+ <=> CO2 + H2O (R10092, EC 4.2.1.1). Catalysed by carbonic anhydrase: NQU59_08245.
- Tetrahydrobiopterin <=> 7,8-Dihydrobiopterin. Tetrahydrobiopterin + NADP+ <=> 7,8-Dihydrobiopterin + NADPH + H+ (R11765, EC 1.5.1.3). Catalysed by dihydrofolate reductase: NQU59_00940.

This pathway is Metabolic pathways - Acinetobacter colistiniresistens.
KEGG pathway acoi01100
